C5-Branched dibasic acid metabolism in Ornithinibacillus contaminans
Subsystem of 694055.4 (emmamglass/ProbioticsAndWomensHealth), a genome-scale metabolic model of Ornithinibacillus contaminans. It holds 3 reactions and 3 genes.
The model file names no subsystems; reactions are grouped by the subsystem or pathway that their identifiers have in BiGG, VMH, KEGG or MetaCyc, so a group may be only a fragment of its pathway.
Identifiers like npe:Natpe_1336 are KEGG genes, often of other species, which seem to stand in for this genome's matching genes.

- S-Citramalate + Succinyl-CoA <=> L-Citramalyl-CoA + Succinate in the cytosol. Succinyl-CoA:citramalate CoA-transferase (EC 2.8.3.7), encoded by npe:Natpe_1336.
- Itaconate + Succinyl-CoA <=> Itaconyl-CoA + Succinate in the cytosol. Succinyl-CoA:citramalate CoA-transferase (EC 2.8.3.20, 2.8.3.7), encoded by npe:Natpe_1336.
- ATP + CoA + Itaconate <=> ADP + Phosphate + Itaconyl-CoA in the cytosol. Itaconate--CoA ligase (ADP-forming) (EC 6.2.1.5), encoded by vir:X953_12015 or vil:CFK37_15750.

Genes: npe:Natpe_1336, vir:X953_12015, vil:CFK37_15750